Biosynthesis of nucleotide sugars - Thermospira aquatica
KEGG pathway taqu01250
Organism: Thermospira aquatica (Prokaryotes > Bacteria > Spirochaetota > Thermospira)
Genes are placed on KEGG's reference pathway by orthology. The organism may not use every step.
Only part of this genome's gene assignments is listed here.
Class: Pathway map

[dTDP-L-Rha biosynthesis, Glc-1P => dTDP-L-Rha (module M00793, complete in this genome)]
1) D-Glucose 1-phosphate => dTDP-glucose. dTTP + D-Glucose 1-phosphate <=> Diphosphate + dTDP-glucose (R02328, EC 2.7.7.24). Catalysed by glucose-1-phosphate thymidylyltransferase: KDW03_03730, rfbA (KDW03_04045).
2) dTDP-glucose => dTDP-4-oxo-6-deoxy-D-glucose. dTDP-glucose <=> dTDP-4-oxo-6-deoxy-D-glucose + H2O (R06513, EC 4.2.1.46). Catalysed by dTDP-glucose 4,6-dehydratase: rfbB (KDW03_04030).
3) dTDP-4-oxo-6-deoxy-D-glucose <=> dTDP-4-dehydro-beta-L-rhamnose (R06514, EC 5.1.3.13). Catalysed by dTDP-4-dehydrorhamnose 3,5-epimerase: rfbC (KDW03_04040).
4) dTDP-4-dehydro-beta-L-rhamnose => dTDP-L-rhamnose. dTDP-L-rhamnose + NADP+ <=> dTDP-4-dehydro-beta-L-rhamnose + NADPH + H+ (R02777, EC 1.1.1.133). Catalysed by dTDP-4-dehydrorhamnose reductase: rfbD (KDW03_04035).

[GDP-L-Fuc biosynthesis, GDP-Man => GDP-L-Fuc (module M01016, complete in this genome)]
1) GDP-mannose => GDP-4-dehydro-6-deoxy-D-mannose. GDP-mannose <=> GDP-4-dehydro-6-deoxy-D-mannose + H2O (R00888, EC 4.2.1.47). Catalysed by GDPmannose 4,6-dehydratase: gmd (KDW03_03350).
2) GDP-4-dehydro-6-deoxy-D-mannose => GDP-L-fucose. GDP-L-fucose + NADP+ <=> GDP-4-dehydro-6-deoxy-D-mannose + NADPH + H+ (R05692, EC 1.1.1.271). Catalysed by GDP-L-fucose synthase: KDW03_03355.

[GDP-D-Rha4N biosynthesis, Fru-6P => GDP-D-Rha4N (module M01006, partly present)]
1) D-Fructose 6-phosphate <=> D-Mannose 6-phosphate. Reaction R00772.
2) D-Mannose 6-phosphate <=> D-Mannose 1-phosphate (R01818, EC 5.4.2.8). Catalysed by phosphomannomutase: glmM (KDW03_05810).
3) D-Mannose 1-phosphate => GDP-mannose. GTP + D-Mannose 1-phosphate <=> Diphosphate + GDP-mannose (R00885, EC 2.7.7.13). Catalysed by mannose-1-phosphate guanylyltransferase: KDW03_01525.
4) GDP-mannose => GDP-4-dehydro-6-deoxy-D-mannose. Reaction R00888 (gmd), as in step 1 of module M01016.
5) GDP-4-dehydro-6-deoxy-D-mannose => GDP-4-amino-4,6-dideoxy-alpha-D-mannose. Reaction R10460.

[UDP-Glc biosynthesis, Glc => UDP-Glc (module M00549, partly present)]
1) alpha-D-Glucose => alpha-D-Glucose 6-phosphate. ATP + alpha-D-Glucose <=> ADP + alpha-D-Glucose 6-phosphate (R01786, EC 2.7.1.2). Catalysed by glucokinase: KDW03_08485.
2) alpha-D-Glucose 6-phosphate => D-Glucose 1-phosphate. D-Glucose 1-phosphate <=> alpha-D-Glucose 6-phosphate (R00959, EC 5.4.2.2). Catalysed by phosphoglucomutase: KDW03_00105.
3) D-Glucose 1-phosphate => UDP-glucose. Reaction R00289.

[UDP-Xyl/L-Ara biosynthesis, UDP-Glc => UDP-Xyl => UDP-L-Ala (module M00997, partly present)]
1) UDP-glucose => UDP-glucuronate. UDP-glucose + H2O + 2 NAD+ <=> UDP-glucuronate + 2 NADH + 2 H+ (R00286, EC 1.1.1.22). Catalysed by UDPglucose 6-dehydrogenase: KDW03_11885.
2) UDP-glucuronate => UDP-D-xylose. UDP-glucuronate <=> UDP-D-xylose + CO2 (R01384, EC 4.1.1.35). Catalysed by UDP-glucuronate decarboxylase: KDW03_11890.
3) UDP-D-xylose <=> UDP-L-arabinose. Reaction R01473.

[Further reactions]
* D-Fructose 6-phosphate => D-Glucosamine 6-phosphate. L-Glutamine + D-Fructose 6-phosphate <=> L-Glutamate + D-Glucosamine 6-phosphate (R00768, EC 2.6.1.16). Catalysed by glutamine---fructose-6-phosphate transaminase (isomerizing): glmS (KDW03_11960).
* UDP-N-acetyl-alpha-D-glucosamine => UDP-N-acetyl-3-(1-carboxyvinyl)-D-glucosamine. Phosphoenolpyruvate + UDP-N-acetyl-alpha-D-glucosamine <=> UDP-N-acetyl-3-(1-carboxyvinyl)-D-glucosamine + Orthophosphate (R00660, EC 2.5.1.7). Catalysed by UDP-N-acetylglucosamine 1-carboxyvinyltransferase: murA (KDW03_00025).
* UDP-2-acetamido-2-deoxy-alpha-D-ribo-hex-3-uluronate => UDP-2-acetamido-3-amino-2,3-dideoxy-alpha-D-glucuronate. UDP-2-acetamido-2-deoxy-alpha-D-ribo-hex-3-uluronate + L-Glutamate <=> UDP-2-acetamido-3-amino-2,3-dideoxy-alpha-D-glucuronate + 2-Oxoglutarate (R10141, EC 2.6.1.98). Catalysed by UDP-2-acetamido-2-deoxy-ribo-hexuluronate aminotransferase: KDW03_10220.
* dTDP-4-oxo-6-deoxy-D-glucose => dTDP-4-amino-4,6-dideoxy-D-galactose. dTDP-4-amino-4,6-dideoxy-D-galactose + 2-Oxoglutarate <=> dTDP-4-oxo-6-deoxy-D-glucose + L-Glutamate (R04438, EC 2.6.1.59). Catalysed by dTDP-4-amino-4,6-dideoxygalactose transaminase: rffA (KDW03_03305).
* alpha-D-Galactose 1-phosphate => UDP-alpha-D-galactose. UDP-glucose + alpha-D-Galactose 1-phosphate <=> D-Glucose 1-phosphate + UDP-alpha-D-galactose (R00955, EC 2.7.7.12). Catalysed by UDPglucose--hexose-1-phosphate uridylyltransferase: galT (KDW03_04285).
* UDP-glucose <=> UDP-alpha-D-galactose (R00291, EC 5.1.3.2). Catalysed by UDP-glucose 4-epimerase: galE (KDW03_08075).
* D-Glucose 1-phosphate => ADP-glucose. ATP + D-Glucose 1-phosphate <=> Diphosphate + ADP-glucose (R00948, EC 2.7.7.27). Catalysed by glucose-1-phosphate adenylyltransferase: KDW03_05145.
* alpha-D-Glucose 6-phosphate <=> D-Fructose 6-phosphate (R13199, EC 5.3.1.9). Catalysed by glucose-6-phosphate isomerase: pgi (KDW03_02235).

[Modules complete in this genome]
* dTDP-L-Rha biosynthesis, Glc-1P => dTDP-L-Rha (M00793)
* GDP-L-Fuc biosynthesis, GDP-Man => GDP-L-Fuc (M01016)
